4-nitrotoluene degradation I in an organism or community that the file does not name
Subsystem of ccme_p (ZOROLOLO/Chroococcidiopsis_GEM), a genome-scale metabolic model of an organism or community that the file does not name. It holds 5 reactions and 5 genes.

1. Benzaldehyde:NAD+ oxidoreductase (rxn01032_c0), EC 1.2.1.28
   H2O + NAD + Benzaldehyde <=> 2 H+ + NADH + Benzoate  (cytosol)
   Genes: NZ_CP083761_1_1101 or NZ_CP083761_1_3811
   KEGG R01419, R01486; MetaNetX MNXR96365

2. Gentisate aldehyde:NAD+ oxidoreductase (rxn01918_c0), EC 1.2.1.29
   H2O + NAD + Gentisate aldehyde <=> 2 H+ + NADH + Gentisate  (cytosol)
   Genes: NZ_CP083761_1_3811
   KEGG R02655; MetaNetX MNXR105348

3. 4-Hydroxyphenylacetaldehyde:NAD+ oxidoreductase (rxn01943_c0), EC 1.2.1.5
   H2O + NAD + 4-Hydroxyphenylacetaldehyde <=> 2 H+ + NADH + 4-Hydroxyphenylacetate  (cytosol)
   Genes: NZ_CP083761_1_3811
   MetaNetX MNXR95004

4. 3,4-Dihydroxyphenylacetaldehyde:NAD+ oxidoreductase (rxn02364_c0), EC 1.2.1.3
   H2O + NAD + Protocatechuatealdehyde <=> 2 H+ + NADH + Homoprotocatechuate  (cytosol)
   Genes: NZ_CP083761_1_1101 or NZ_CP083761_1_3811 or NZ_CP083761_1_3982 or NZ_CP083761_1_4588 or NZ_CP083761_1_847
   KEGG R03300; MetaNetX MNXR94831

5. p-cumic aldehyde:NAD+ oxidoreductase (rxn03550_c0), EC 1.2.1.29
   H2O + NAD + Cuminaldehyde <=> 2 H+ + NADH + p-Cumate  (cytosol)
   Genes: NZ_CP083761_1_3811
   KEGG R05235; MetaNetX MNXR109411